Phenylalanine, tyrosine and tryptophan biosynthesis in Clostridium saccharolyticum (strain ATCC 35040 / DSM 2544 / NRCC 2533 / WM1)
Subsystem of Path2Models BMID000000141057, a genome-scale metabolic model of Clostridium saccharolyticum (strain ATCC 35040 / DSM 2544 / NRCC 2533 / WM1). It holds 29 reactions and 41 genes.
The model assigns no subsystems; reactions are grouped by the KEGG pathway of their KEGG reaction, so a group may be only a fragment of its pathway. Arrows are two-way because the pipeline did not curate directions.

1. L-serine hydro-lyase [adding 1-C-(indol-3-yl)glycerol 3-phosphate; L-tryptophan and glyceraldehyde-3-phosphate-forming] (MNXR5139_i), EC 4.2.1.20
   H2O + D-glyceraldehyde 3-phosphate + L-tryptophan zwitterion <=> L-serine + (1S,2R)-1-C-(indol-3-yl)glycerol 3-phosphate(2-)  (intracellular)
   Genes: Closa_2560 or Closa_3625 or Closa_3626 or MetaCyc_GHTP_3705_MONOMER or MetaCyc_GHTP_3706_MONOMER

2. (1S,2R)-1-C-(indol-3-yl)glycerol 3-phosphate D-glyceraldehyde-3-phosphate-lyase (MNXR5141_i), EC 4.1.2.8, 4.2.1.20
   indole + D-glyceraldehyde 3-phosphate <=> (1S,2R)-1-C-(indol-3-yl)glycerol 3-phosphate(2-)  (intracellular)
   Genes: Closa_2560 or Closa_3626 or MetaCyc_GHTP_2624_MONOMER or MetaCyc_GHTP_3705_MONOMER or MetaCyc_GHTP_3706_MONOMER

3. 1-(2-Carboxyphenylamino)-1-deoxy-D-ribulose-5-phosphate carboxy-lyase(cyclizing) (MNXR3091_i), EC 4.1.1.48
   H(+) + 1-(2-carboxylatophenylamino)-1-deoxy-D-ribulose 5-phosphate(3-) <=> CO(2) + H2O + (1S,2R)-1-C-(indol-3-yl)glycerol 3-phosphate(2-)  (intracellular)
   Genes: Closa_3623 or MetaCyc_GHTP_3703_MONOMER

4. prephenate hydro-lyase (decarboxylating; phenylpyruvate-forming) (MNXR4404_i), EC 1.3.1.12, 4.2.1.51, 4.2.1.91
   H(+) + prephenate <=> CO(2) + H2O + keto-phenylpyruvate  (intracellular)
   Genes: Closa_0449 or MetaCyc_GHTP_472_MONOMER

5. L-arogenate hydro-lyase (decarboxylating; L-phenylalanine-forming) (MNXR8552_i), EC 4.2.1.51, 4.2.1.91
   H(+) + L-arogenate(1-) <=> CO(2) + H2O + L-phenylalanine  (intracellular)
   Genes: Closa_0449

6. Prephenate:NAD+ oxidoreductase(decarboxylating) (MNXR4402_i), EC 1.3.1.12, 1.3.1.43, 1.3.1.52
   prephenate + NAD(+) <=> NADH(2-) + CO(2) + 3-(4-hydroxyphenyl)pyruvate  (intracellular)
   Genes: Closa_1663 or MetaCyc_GHTP_1717_MONOMER

7. L-tyrosine:2-oxoglutarate aminotransferase (MNXR32524_i), EC 2.6.1.1, 2.6.1.5, 2.6.1.57, 2.6.1.9
   2-oxoglutarate + L-tyrosine zwitterion <=> 3-(4-hydroxyphenyl)pyruvate + L-glutamate  (intracellular)
   Genes: Closa_1261 or Closa_1262

8. Prephenate:NADP+ oxidoreductase(decarboxylating) (MNXR4403_i), EC 1.3.1.13, 1.3.1.43
   CO(2) + 3-(4-hydroxyphenyl)pyruvate + NADPH <=> NADP(+) + prephenate  (intracellular)
   Genes: Closa_1663

9. Shikimate:NADP+ 3-oxidoreductase (MNXR55917_i), EC 1.1.1.25, 1.1.1.282
   H(+) + NADPH + 3-Dehydroshikimate <=> NADP(+) + shikimate  (intracellular)
   Genes: Closa_2600 or MetaCyc_GHTP_2664_MONOMER

10. ATP:shikimate 3-phosphotransferase (MNXR4842_i), EC 2.7.1.71
   H(+) + 3-phosphoshikimate + ADP <=> ATP + shikimate  (intracellular)
   Genes: Closa_0087 or Closa_2586 or MetaCyc_GHTP_98_MONOMER or MetaCyc_GHTP_2650_MONOMER

11. Shikimate:pyrroloquinoline-quinone 3-oxidoreductase (MNXR59365_i), EC 1.1.5.8, 1.1.99.25
   3-Dehydroshikimate + pyrroloquinoline quinol(3-) <=> pyrroloquinoline quinone + shikimate  (intracellular)
   Genes: Closa_2600

12. shikimate:NAD+ 3-oxidoreductase (MNXR56274_i), EC 1.1.1.-, 1.1.1.25, 1.1.1.282
   H(+) + NADH(2-) + 3-Dehydroshikimate <=> shikimate + NAD(+)  (intracellular)
   Genes: Closa_2600

13. L-phenylalanine:NAD+ oxidoreductase (deaminating) (MNXR7121_i), EC 1.4.1.20, 1.4.1.9
   H2O + NAD(+) + L-phenylalanine <=> H(+) + NADH(2-) + NH4(+) + keto-phenylpyruvate  (intracellular)
   Genes: Closa_1261 or Closa_1262

14. chorismate pyruvate-lyase (amino-accepting; anthranilate-forming) (MNXR729_i), EC 4.1.3.27
   H(+) + anthranilate + H2O + pyruvate <=> NH4(+) + chorismate(2-)  (intracellular)
   Genes: Closa_3620 or Closa_3621

15. 5-O-(1-Carboxyvinyl)-3-phosphoshikimate phosphate-lyase (chorismate-forming) (MNXR1160_i), EC 4.2.3.5
   chorismate(2-) + phosphate <=> 5-O-(1-carboxylatovinyl)-3-phosphonatoshikimate  (intracellular)
   Genes: Closa_3893 or MetaCyc_GHTP_3972_MONOMER

16. Phosphoenolpyruvate:3-phosphoshikimate 5-O-(1-carboxyvinyl)-transferase (MNXR4464_i), EC 2.5.1.19
   3-phosphoshikimate + phosphoenolpyruvate <=> 5-O-(1-carboxylatovinyl)-3-phosphonatoshikimate + phosphate  (intracellular)
   Genes: Closa_1662 or MetaCyc_GHTP_1716_MONOMER

17. Chorismate pyruvate-lyase (amino-accepting) (MNXR32743_i), EC 4.1.3.27
   H(+) + anthranilate + pyruvate + L-glutamate <=> chorismate(2-) + L-glutamine zwitterion  (intracellular)
   Genes: Closa_3620 or Closa_3621 or MetaCyc_GHTP_3701_MONOMER or MetaCyc_GHTP_3700_MONOMER

18. Chorismate pyruvatemutase (MNXR1159_i), EC 5.4.99.5
   chorismate(2-) <=> prephenate  (intracellular)
   Genes: Closa_0449 or Closa_0616 or MetaCyc_GHTP_1718_MONOMER

19. L-Phenylalanine:oxygen oxidoreductase (deaminating) (MNXR10200_i), EC 1.4.3.2
   H2O + dioxygen + L-phenylalanine <=> NH4(+) + keto-phenylpyruvate + hydrogen peroxide  (intracellular)
   Genes: Closa_1261 or Closa_1262

20. L-Tyrosine:oxygen oxidoreductase (deaminating) (MNXR14134_i), EC 1.4.3.2
   H(+) + H2O + dioxygen + L-tyrosine zwitterion <=> H(+) + NH4(+) + 3-(4-hydroxyphenyl)pyruvate + hydrogen peroxide  (intracellular)
   Genes: Closa_1261 or Closa_1262

21. L-tyrosine:pyruvate aminotransferase (MNXR18726_i), EC 2.6.1.58
   pyruvate + L-tyrosine zwitterion <=> 3-(4-hydroxyphenyl)pyruvate + L-alanine zwitterion  (intracellular)
   Genes: Closa_1261 or Closa_1262

22. L-phenylalanine:pyruvate aminotransferase (MNXR8072_i), EC 2.6.1.58
   pyruvate + L-phenylalanine <=> keto-phenylpyruvate + L-alanine zwitterion  (intracellular)
   Genes: Closa_1261 or Closa_1262

23. L-Phenylalanine:2-oxoglutarate aminotransferase (MNXR32168_i), EC 2.6.1.1, 2.6.1.24, 2.6.1.42, 2.6.1.5, 2.6.1.57, 2.6.1.58, 2.6.1.60, 2.6.1.7, 2.6.1.9
   2-oxoglutarate + L-phenylalanine <=> keto-phenylpyruvate + L-glutamate  (intracellular)
   Genes: Closa_1262 or Closa_1261

24. L-serine hydro-lyase (adding indole; L-tryptophan-forming) (MNXR5140_i), EC 4.2.1.122, 4.2.1.20
   H2O + L-tryptophan zwitterion <=> indole + L-serine  (intracellular)
   Genes: Closa_3625 or Closa_2560 or Closa_3626 or MetaCyc_GHTP_3705_MONOMER or MetaCyc_GHTP_3706_MONOMER

25. Phosphoenolpyruvate:D-erythrose-4-phosphate C-(1-carboxyvinyl)transferase (phosphate hydrolysing, 2-carboxy-2-oxoethyl-forming) (MNXR1486_i), EC 2.5.1.54, 4.1.2.15
   H2O + D-erythrose 4-phosphate(2-) + phosphoenolpyruvate <=> 7-phospho-2-dehydro-3-deoxy-D-arabino-heptonate + phosphate  (intracellular)
   Genes: Closa_1664 or Closa_3371 or MetaCyc_GHTP_1718_MONOMER or MetaCyc_GHTP_3439_MONOMER

26. 2-Dehydro-3-deoxy-D-arabino-heptonate 7-phosphate phosphate-lyase (cyclyzing) (MNXR1594_i), EC 4.2.3.4, 4.6.1.3
   (-)-3-dehydroquinate + phosphate <=> 7-phospho-2-dehydro-3-deoxy-D-arabino-heptonate  (intracellular)
   Genes: Closa_2031 or MetaCyc_GHTP_2090_MONOMER

27. N-(5-Phospho-D-ribosyl)anthranilate:pyrophosphate phosphoribosyl-transferase (MNXR55047_i), EC 2.4.2.18
   anthranilate + 5-phosphoribosyl diphosphate <=> diphosphate(3-) + N-(5-phosphonato-beta-D-ribosyl)anthranilate  (intracellular)
   Genes: Closa_3622 or MetaCyc_GHTP_3702_MONOMER

28. N-(5-Phospho-beta-D-ribosyl)anthranilate ketol-isomerase (MNXR4422_i), EC 5.3.1.24
   N-(5-phosphonato-beta-D-ribosyl)anthranilate <=> 1-(2-carboxylatophenylamino)-1-deoxy-D-ribulose 5-phosphate(3-)  (intracellular)
   Genes: Closa_3624 or MetaCyc_GHTP_3704_MONOMER

29. 3-Dehydroquinate hydro-lyase (MNXR55233_i), EC 4.2.1.10
   H2O + 3-Dehydroshikimate <=> (-)-3-dehydroquinate  (intracellular)
   Genes: Closa_2332 or MetaCyc_GHTP_2397_MONOMER

Genes: Closa_2560, Closa_3625, Closa_3626, MetaCyc_GHTP_3705_MONOMER, MetaCyc_GHTP_3706_MONOMER, Closa_1261, Closa_1262, Closa_1664, Closa_3371, MetaCyc_GHTP_1718_MONOMER, MetaCyc_GHTP_3439_MONOMER, Closa_3893, MetaCyc_GHTP_3972_MONOMER, MetaCyc_GHTP_2624_MONOMER, Closa_3623, MetaCyc_GHTP_3703_MONOMER, Closa_3624, MetaCyc_GHTP_3704_MONOMER, Closa_3622, MetaCyc_GHTP_3702_MONOMER, Closa_3620, Closa_3621, MetaCyc_GHTP_3701_MONOMER, MetaCyc_GHTP_3700_MONOMER, Closa_0449, Closa_0616, MetaCyc_GHTP_472_MONOMER, Closa_1663, MetaCyc_GHTP_1717_MONOMER, Closa_1662, MetaCyc_GHTP_1716_MONOMER, Closa_0087, Closa_2586, MetaCyc_GHTP_98_MONOMER, MetaCyc_GHTP_2650_MONOMER, Closa_2600, MetaCyc_GHTP_2664_MONOMER, Closa_2332, MetaCyc_GHTP_2397_MONOMER, Closa_2031, MetaCyc_GHTP_2090_MONOMER